Carbon metabolism - Bartonella bennetti
KEGG pathway bben01200
Organism: Bartonella bennetti (Prokaryotes > Bacteria > Alphaproteobacteria > Bartonella)
Genes are placed on KEGG's reference pathway by orthology. The organism may not use every step.
Only part of this genome's gene assignments is listed here.
Class: Pathway map

Carbon metabolism is the most basic aspect of life. This map presents an overall view of central carbon metabolism, where the number of carbons is shown for each compound denoted by a circle, excluding a cofactor (CoA, CoM, THF, or THMPT) that is replaced by an asterisk. The map contains carbon utilization pathways of glycolysis (map00010), pentose phosphate pathway (map00030), and citrate cycle (map00020), and six known carbon fixation pathways (map00710 and map00720) as well as some pathways of methane metabolism (map00680). The six carbon fixation pathways are: (1) reductive pentose phosphate cycle (Calvin cycle) in plants and cyanobacteria that perform oxygenic photosynthesis, (2) reductive citrate cycle in photosynthetic green sulfur bacteria and some chemolithoautotrophs, (3) 3-hydroxypropionate bi-cycle in photosynthetic green nonsulfur bacteria, two variants of 4-hydroxybutyrate pathways in Crenarchaeota called (4) hydroxypropionate-hydroxybutyrate cycle and (5) dicarboxylate-hydroxybutyrate cycle, and (6) reductive acetyl-CoA pathway in methanogenic bacteria.

Glycine cleavage system (module M00621, partly present):
1. Glycine + Lipoylprotein => [Protein]-S8-aminomethyldihydrolipoyllysine + CO2. Reaction R03425.
2. [Protein]-S8-aminomethyldihydrolipoyllysine + Tetrahydrofolate <=> Dihydrolipoylprotein + 5,10-Methylenetetrahydrofolate + Ammonia (R04125, EC 2.1.2.10). Catalysed by glycine cleavage system T protein (aminomethyltransferase): gcvT (ACJTDF_04275).
3. Dihydrolipoylprotein => Lipoylprotein. Dihydrolipoylprotein + NAD+ <=> Lipoylprotein + NADH + H+ (R03815, EC 1.8.1.4). Catalysed by dihydrolipoyl dehydrogenase: lpdA (ACJTDF_03870), lpdA (ACJTDF_06600).
4. From the substrate of step 2: Glycine + Tetrahydrofolate => Ammonia + 5,10-Methylenetetrahydrofolate. Glycine + Tetrahydrofolate + NAD+ <=> 5,10-Methylenetetrahydrofolate + Ammonia + CO2 + NADH + H+ (R01221, EC 1.4.1.27). Catalysed by dihydrolipoyl dehydrogenase: lpdA; glycine cleavage system T protein (aminomethyltransferase): gcvT.

Further reactions:
Acetyl-CoA => Malonyl-CoA. ATP + Acetyl-CoA + HCO3- <=> ADP + Orthophosphate + Malonyl-CoA (R00742, EC 6.4.1.2). Catalysed by acetyl-CoA carboxylase, biotin carboxylase subunit: accC (ACJTDF_02860); acetyl-CoA carboxylase carboxyl transferase subunit beta: accD (ACJTDF_06835).
Fumarate <=> (S)-Malate. (S)-Malate <=> Fumarate + H2O (R01082, EC 4.2.1.2). Catalysed by fumarate hydratase, class II: fumC (ACJTDF_05570).
Succinate <=> Succinyl-CoA. ATP + Succinate + CoA <=> ADP + Orthophosphate + Succinyl-CoA (R00405, EC 6.2.1.5). Catalysed by succinyl-CoA synthetase alpha subunit: sucD (ACJTDF_06615); succinyl-CoA synthetase beta subunit: sucC (ACJTDF_06620).
3-Phospho-D-glyceroyl phosphate <=> D-Glyceraldehyde 3-phosphate. D-Glyceraldehyde 3-phosphate + Orthophosphate + NAD+ <=> 3-Phospho-D-glyceroyl phosphate + NADH + H+ (R01061, EC 1.2.1.12). Catalysed by glyceraldehyde 3-phosphate dehydrogenase (phosphorylating): gap (ACJTDF_06055).
Pyruvate => Phosphoenolpyruvate. ATP + Pyruvate + Orthophosphate <=> AMP + Phosphoenolpyruvate + Diphosphate (R00206, EC 2.7.9.1). Catalysed by pyruvate, orthophosphate dikinase: ppdK (ACJTDF_04945).
3-Phospho-D-glycerate <=> 2-Phospho-D-glycerate. 2-Phospho-D-glycerate <=> 3-Phospho-D-glycerate (R01518, EC 5.4.2.11). Catalysed by 2,3-bisphosphoglycerate-dependent phosphoglycerate mutase: ACJTDF_05430.
Acetate => Acetyl-CoA. ATP + Acetate + CoA <=> AMP + Diphosphate + Acetyl-CoA (R00235, EC 6.2.1.1). Catalysed by acetyl-CoA synthetase: acs (ACJTDF_06220).
10-Formyltetrahydrofolate => 5,10-Methenyltetrahydrofolate. 5,10-Methenyltetrahydrofolate + H2O <=> 10-Formyltetrahydrofolate + H+ (R01655, EC 3.5.4.9). Catalysed by methylenetetrahydrofolate dehydrogenase (NADP+) / methenyltetrahydrofolate cyclohydrolase: folD (ACJTDF_00545).
5,10-Methenyltetrahydrofolate => 5,10-Methylenetetrahydrofolate. 5,10-Methylenetetrahydrofolate + NADP+ <=> 5,10-Methenyltetrahydrofolate + NADPH (R01220, EC 1.5.1.5). Catalysed by methylenetetrahydrofolate dehydrogenase (NADP+) / methenyltetrahydrofolate cyclohydrolase: folD.
Pyruvate => Acetyl-CoA. Pyruvate + CoA + NAD+ <=> Acetyl-CoA + CO2 + NADH + H+ (R00209, EC 1.2.1.104). Catalysed by dihydrolipoyl dehydrogenase: lpdA.
2-Oxoglutarate => Succinyl-CoA. 2-Oxoglutarate + CoA + NAD+ <=> Succinyl-CoA + CO2 + NADH + H+ (R08549, EC 1.2.1.105). Catalysed by dihydrolipoyl dehydrogenase: lpdA; 2-oxoglutarate dehydrogenase E2 component (dihydrolipoamide succinyltransferase): odhB (ACJTDF_06605).
